One subsystem of Lactobacillus casei UW1 (Tjmoutinho/Lactobacillus), a genome-scale metabolic model of Lacticaseibacillus casei UW1: 14 reactions and 3 genes.
The model file names no subsystems; reactions are grouped by the subsystem or pathway that their identifiers have in BiGG, VMH, KEGG or MetaCyc, so a group may be only a fragment of its pathway.

- ATP + L-Glutamate + tRNA-Glu => PPi + AMP + H+ + L-Glutamyl-tRNA-Glu in the cytosol. L-Glutamate:tRNA(Glu) ligase (AMP-forming) (EC 6.1.1.17, 6.1.1.24), encoded by 1051660_._3_._peg_._2374.
- O2 + 2 H+ + CoproporphyrinogenIII <=> 2 H2O + 2 CO2 + ProtoporphyrinogenIX in the cytosol. Coproporphyrinogen:oxygen oxidoreductase(decarboxylating) (EC 1.3.3.3), encoded by 1051660_._3_._peg_._1599.
- Protoporphyrin + Fe2+ <=> Heme + 2 H+ in the cytosol. protoheme ferro-lyase (protoporphyrin-forming) (EC 4.99.1.1), encoded by 1051660_._3_._peg_._2002.
- ATP + H+ + Cobinamide => Triphosphate + Adenosyl cobinamide in the cytosol. ATP:cobinamide Cobeta-adenosyltransferase (EC 2.5.1.17), no gene assigned.
- GTP + Adenosyl cobinamide => GDP + H+ + Adenosyl cobinamide phosphate in the cytosol. rxn04413 (EC 2.7.1.156), no gene assigned.
- GTP + Adenosyl cobinamide phosphate => PPi + H+ + Adenosylcobinamide-GDP in the cytosol. Adenosyl cobinamide phosphate guanyltransferase (EC 2.7.7.62), no gene assigned.
- alpha-Ribazole + Adenosylcobinamide-GDP => H+ + GMP + Calomide in the cytosol. Adenosylcobalamin 5'-phosphate synthase (EC 2.7.8.26), no gene assigned.
- 4 CO2 + CoproporphyrinogenIII => 4 H+ + UroporphyrinogenIII in the cytosol. Uroporphyrinogen-III carboxy-lyase (EC 4.1.1.37), no gene assigned.
- 2 S-Adenosyl-L-methionine + UroporphyrinogenIII => 2 S-Adenosyl-homocysteine + H+ + Precorrin 2 in the cytosol. S-Adenosyl-L-methionine:uroporphyrin-III C-methyltransferase (EC 2.1.1.107), no gene assigned.
- NAD + Precorrin 2 => NADH + 2 H+ + Sirohydrochlorin in the cytosol. S-Adenosyl-L-methionine:uroporphyrin-III C-methyltransferase (EC 1.3.1.76), no gene assigned.
- Sirohydrochlorin + Fe2+ => 2 H+ + Siroheme in the cytosol. S-Adenosyl-L-methionine:uroporphyrin-III C-methyltransferase (EC 4.99.1.4), no gene assigned.
- 6 H2O + 2 Protoporphyrin => 3 O2 + 2 ProtoporphyrinogenIX in the cytosol. Protoporphyrinogen-IX:oxygen oxidoreductase (EC 1.3.3.4), no gene assigned.
- Nicotinate ribonucleotide + Dimethylbenzimidazole => H+ + Niacin + alpha-Ribazole 5'-phosphate in the cytosol. Nicotinate-nucleotide:dimethylbenzimidazole phospho-D-ribosyltransferase (EC 2.4.2.21), no gene assigned.
- H2O + alpha-Ribazole 5'-phosphate => Phosphate + alpha-Ribazole in the cytosol. alpha-ribazole 5-phosphate phosphatase (EC 3.1.3.73), no gene assigned.

Genes: 1051660_._3_._peg_._2374, 1051660_._3_._peg_._1599, 1051660_._3_._peg_._2002

Subsystem: Porphyrin and chlorophyll metabolism